Miscellaneous in Streptococcus agalactiae CJB111
Subsystem of AGORA2 Streptococcus agalactiae CJB111, a genome-scale metabolic model of Streptococcus agalactiae CJB111, version 2.01. It holds 9 reactions and 11 genes.

1. D-Glyceraldehyde 3-phosphate phosphatase
   L-arginine + Glyceraldehyde 3-phosphate <-> proton + L-N2-(2-Carboxyethyl)arginine + hydrogenphosphate  (cytosol)
   Genes: WP_001226249.1 or murA or SAM_RS11795 or SAM_RS11905

2. Carboxylic Acid Dissociation, EC 4.2.1.1
   Carbon dioxide + Water <-> proton + Bicarbonate  (cytosol)
   Genes: SAM_RS05565 or (WP_000214742.1 or QOR44_RS02155)

3. S-Adenosyl-L-Methionine:tRNA Guanine N7-Methyltransferase;, EC 2.1.1.33
   tRNA-Containing-N7-Methylguanine + S-Adenosyl-L-homocysteine + proton <-> tRNA-Guanine + S-Adenosyl-L-methionine  (cytosol)
   Genes: WP_000176353.1

4. alcohol:NAD+ oxidoreductase
   2-Hydroxymethylnaphthalene + Nicotinamide adenine dinucleotide <-> 2-Naphthaldehyde + proton + Nicotinamide adenine dinucleotide - reduced  (cytosol)
   Genes: SAM_RS09505 or QOR44_RS07990

5. alcohol:NAD+ oxidoreductase
   1-Hydroxymethylnaphthalene + Nicotinamide adenine dinucleotide <-> 1-Naphthaldehyde + proton + Nicotinamide adenine dinucleotide - reduced  (cytosol)
   Genes: QOR44_RS07990 or SAM_RS09505

6. primary_alcohol:NAD+ oxidoreductase
   Primary alcohol + Nicotinamide adenine dinucleotide <-> Aldehyde + proton + Nicotinamide adenine dinucleotide - reduced  (cytosol)
   Genes: SAM_RS09505 or QOR44_RS07990

7. Secondary_alcohol:NAD+ oxidoreductase
   Secondary alcohol + Nicotinamide adenine dinucleotide <-> proton + Ketone + Nicotinamide adenine dinucleotide - reduced  (cytosol)
   Genes: QOR44_RS07990 or SAM_RS09505

8. CTP:D-Tagatose 6-Phosphate 1-Phosphotransferase
   D-tagatofuranose 6-phosphate(2-) + CTP <-> D-tagatofuranose 1,6-bisphosphate(4-) + CDP + proton  (cytosol)
   Genes: SAM_RS08215

9. ITP:D-Tagatose 6-Phosphate 1-Phosphotransferase
   D-tagatofuranose 6-phosphate(2-) + ITP(3-) <-> D-tagatofuranose 1,6-bisphosphate(4-) + proton + IDP(3-)  (cytosol)
   Genes: SAM_RS08215